One subsystem of iPB890 (Fxe/biomodels), a genome-scale metabolic model of an organism or community that the file does not name: 12 reactions and 17 genes.

1. nickel transport via ABC system, EC 2.7.11.5
   Nickel [extracellular] + H2O [cytoplasm] + ATP [cytoplasm] => Nickel [cytoplasm] + ADP [cytoplasm] + Orthophosphate [cytoplasm] + H+ [cytoplasm]
   Genes: PST2261 and PST2260 and PST2259 and PST2258

2. ASPabc, EC 4.1.99.12
   L-Aspartate [extracellular] + H2O [cytoplasm] + ATP [cytoplasm] => ADP [cytoplasm] + Orthophosphate [cytoplasm] + L-Aspartate [cytoplasm] + H+ [cytoplasm]
   Genes: PST2350 and PST4106 and PST0014 and PST4103

3. 1,2-diacyl-sn-glycerol 3-phosphate synthesis, EC 2.4.2.21
   50 sn-Glycerol 3-phosphate + 13 Hexadecenoyl-ACP (n-C16:1ACP) + 3 Octadecanoyl-ACP + 33 Palmitoyl-ACP (n-C16:0ACP) + 51 trans-Octadec-2-enoyl-[acyl-carrier-protein] => 1,2-Diacyl-sn-glycerol 3-phosphate (PSA) + 100 acyl carrier protein  (cytoplasm)
   Genes: PST0007 or PST2703

4. GTP cyclohydrolase II (25drapp), EC 3.5.4.25
   3 H2O + GTP => Pyrophosphate + 2,5-Diamino-6-hydroxy-4-(5'-phosphoribosylamino)-pyrimidine + Formate + 2 H+  (cytoplasm)
   Genes: PST0837 or PST0843

5. 2,5-Diamino-6-hydroxy-4-(5-phosphoribosylamino)-pyrimidine 2-aminohydrolase, EC 3.5.4.26
   H2O + 2,5-Diamino-6-hydroxy-4-(5'-phosphoribosylamino)-pyrimidine + H+ => 5-Amino-6-(5'-phosphoribosylamino)uracil + NH4+  (cytoplasm)
   Genes: PST0835

6. 5-Amino-6-(5-phosphoribitylamino)uracil:NADP+ 1'-oxidoreductase (R), EC 1.1.1.193
   5-Amino-6-(5'-phosphoribosylamino)uracil + NADPH + H+ => NADP+ + 5-Amino-6-(5'-phosphoribitylamino)uracil  (cytoplasm)
   Genes: PST0835

7. 5,6-dimethylbenzimidazole synthase, EC 1.14.99.40
   Oxygen + Reduced FMN <=> H2O + Dimethylbenzimidazole + D-Erythrose 4-phosphate  (cytoplasm)
   Genes: PST1293

8. 6,7-Dimethyl-8-(1-D-ribityl)lumazine:6,7-dimethyl-8-(1-D-ribityl)lumazine 2,3-butanediyltransferase, EC 2.5.1.9
   2 6,7-Dimethyl-8-(1-D-ribityl)lumazine => Riboflavin + 4-(1-D-Ribitylamino)-5-amino-2,6-dihydroxypyrimidine  (cytoplasm)
   Genes: PST0836

9. ATP:riboflavin 5'-phosphotransferase, EC 2.7.1.26
   Riboflavin + ATP => FMN + ADP + H+  (cytoplasm)
   Genes: PST0963

10. ATP:FMN adenylyltransferase, EC 2.7.7.2
   FMN + H+ + ATP => FAD + Pyrophosphate  (cytoplasm)
   Genes: PST0963

11. 6,7-Dimethyl-8-(1-D-ribityl)lumazine:6,7-dimethyl-8-(1-D-ribityl)lumazine 2,3-butanediyltransferase, EC 2.5.1.9
   2 6,7-Dimethyl-8-(1-D-ribityl)lumazine <=> Riboflavin + 5-Amino-6-(1-D-ribitylamino)uracil  (cytoplasm)
   Genes: PST0836

12. riboflavin synthase, EC 2.5.1.78
   3,4-dihydroxy-2-butanone 4-phosphate + 4-(1-D-Ribitylamino)-5-amino-2,6-dihydroxypyrimidine => H2O + Orthophosphate + 6,7-Dimethyl-8-(1-D-ribityl)lumazine  (cytoplasm)
   Genes: PST0838

Subsystem: Riboflavin metabolism